GCF_001422865 (apachecolab/GEM-Generation-Pipeline): Aromatic Compound degradation
Organism: an organism or community that the file does not name
4 reactions and 2 genes.
The model file names no subsystems; reactions are grouped by the subsystem or pathway that their identifiers have in BiGG, VMH, KEGG or MetaCyc, so a group may be only a fragment of its pathway.

1. Benzoylsuccinyl-CoA thiolase
   CoA + 4 H+ + O-Succinylbenzoyl-CoA ⇌ Benzoyl-CoA + Succinyl-CoA  (cytosol)

2. Succinyl:benzoate CoA transferase
   Benzoate + 4 H+ + Succinyl-CoA ⇌ Benzoyl-CoA + Succinate  (cytosol)

3. Benzyl alcohol dehydrogenase, EC 1.1.1.1, 1.1.1.21, 1.1.1.90
   Benzyl alcohol + NAD+ ⇌ Benzaldehyde + H+ + NADH  (cytosol)
   Genes: WP_056575369.1

4. 4-hydroxybenzaldehyde dehydrogenase, EC 1.2.1.28, 1.2.1.64
   4-Hydroxybenzaldehyde + H2O + NAD+ ⇌ 4-Hydroxybenzoate + 2 H+ + NADH  (cytosol)
   Genes: WP_200914405.1